Ether lipid metabolism in Escherichia coli O55:H7 str. RM12579
Subsystem of Path2Models BMID000000142250, a genome-scale metabolic model of Escherichia coli O55:H7 str. RM12579. It holds 4 reactions and 1 gene.
The model assigns no subsystems; reactions are grouped by the KEGG pathway of their KEGG reaction, so a group may be only a fragment of its pathway. Arrows are two-way because the pipeline did not curate directions.

- 1-alkyl-sn-glycero-3-phosphocholine + fatty acid anion <=> 2-acyl-1-alkyl-sn-glycero-3-phosphocholine + H2O in the intracellular. Plasmanylcholine 2-acylhydrolase (EC 3.1.1.4), encoded by ECO55CA74_22150.
- 1-alkyl-sn-glycero-3-phosphocholine + acyl-CoA <=> CoA + 2-acyl-1-alkyl-sn-glycero-3-phosphocholine in the intracellular. Acyl-CoA:1-alkyl-sn-glycero-3-phosphocholine O-acyltransferase (EC 2.3.1.23, 2.3.1.63), encoded by ECO55CA74_22150.
- 1-(alk-1-enyl)-sn-glycero-3-phosphoethanolamine + fatty acid anion <=> 1-(alk-1-enyl)-2-acyl-sn-glycero-3-phosphoethanolamine + H2O in the intracellular. Plasmenylethanolamine 2-acylhydrolase (EC 3.1.1.4), encoded by ECO55CA74_22150.
- CoA + 1-(alk-1-enyl)-2-acyl-sn-glycero-3-phosphoethanolamine <=> acyl-CoA + 1-(alk-1-enyl)-sn-glycero-3-phosphoethanolamine in the intracellular. Acyl-CoA:1-alkenylglycerophosphoethanolamine O-acyltransferase (EC 2.3.1.121), encoded by ECO55CA74_22150.